A KEGG organism pathway
Organism: Helicobacter pylori SJM180 (Prokaryotes > Bacteria > Campylobacterota > Helicobacter)
The steps and any description are KEGG's general ones. This genome's genes are matched to them by orthology.

Interactions and regulation (reference wiring, genes placed by orthology)
* beta-Lactam antibiotics inhibits HPSJM_03025 [mrcA], HPSJM_08090 [mrdA] and HPSJM_08045 [ftsI].

Genes
* HPSJM_03025: penicillin-binding protein 1A [K05366; EC 2.4.99.28, 3.4.16.4]
* HPSJM_08090: penicillin-binding protein 2 [K05515; EC 3.4.16.4]
* HPSJM_08045: cell division protein [K03587; EC 3.4.16.4]

This pathway is beta-Lactam resistance - Helicobacter pylori SJM180.
KEGG pathway hpm01501
Class: Human Diseases > Drug resistance: antimicrobial

The beta-lactam antibiotics are the most widely used group of antibiotics, which exert their effect by interfering with the structural crosslinking of peptidoglycans in bacterial cell walls. Over the past decades, a rapid increase in the number of beta-lactam-resistant clinical isolates is observed. Bacterial resistance to beta-lactam antibiotics can be achieved by any of the following strategies: producing inactivating enzymes called beta-lactamases, altering the beta-lactam targets of penicillin-binding proteins (PBPs), reducing transport of beta-lactams into the periplasmic space via changes in porins, and using the mechanisms for exclusion of beta-lactams by way of efflux pumps. Resistance may result from intrinsic properties of organisms, through gene mutations, and through plasmid- and transposon-specified genes.
